metaCyc (sthiele/pyasp): L-phenylalanine degradation IV (mammalian, via side chain)
Organism: an organism or community that the file does not name
5 reactions.
The model file names no subsystems; reactions are grouped by the subsystem or pathway that their identifiers have in BiGG, VMH, KEGG or MetaCyc, so a group may be only a fragment of its pathway.

- phenylpyruvate: C9H7O3 + a reduced electron acceptor: H2an oxidized electron acceptor <-> phenyllactate: C9H9O3 + an oxidized electron acceptor: in the CCO-CYTOSOL. phenylpyruvate reductase, no gene assigned.
- phenylpyruvate: C9H7O3 + oxygen: O2 <-> 2-hydroxyphenylacetate: C8H7O3 + CO2: CO2 in the CCO-CYTOSOL. Phenylpyruvate:oxygen oxidoreductase (hydroxylating,decarboxylating), no gene assigned.
- 2-phenylethylamine: C8H12N + oxygen: O2 + H2O: H2O <-> phenylacetaldehyde: C8H8O + ammonia: H3N + hydrogen peroxide: H2O2 + H+: H in the CCO-CYTOSOL. Phenethylamine:oxygen oxidoreductase (deaminating), no gene assigned.
- L-glutamine: C5H10N2O3 + phenylacetyl-CoA: C29H38N7O17P3S <-> H+: H + alpha-N-phenylacetyl-L-glutamine: C13H15N2O4 + coenzyme A: C21H32N7O16P3S in the CCO-CYTOSOL. Phenylacetyl-CoA:L-glutamine alpha-N-phenylacetyltransferase, no gene assigned.
- phenylacetyl-CoA: C29H38N7O17P3S + glycine: C2H5NO2 <-> H+: H + phenylacetylglycine: C10H10NO3 + coenzyme A: C21H32N7O16P3S in the CCO-CYTOSOL. rxn04073, no gene assigned.